Nucleotide Metabolism in an organism or community that the file does not name
Subsystem of SRR9275422.asm1 (Gibbons-Lab/2021_microbiome_course_data), a genome-scale metabolic model of an organism or community that the file does not name. It holds 14 reactions and 9 genes.
The model file names no subsystems; reactions are grouped by the subsystem or pathway that their identifiers have in BiGG, VMH, KEGG or MetaCyc, so a group may be only a fragment of its pathway.

reaction | equation | compartment | EC | gene rule | PMID
Adenylate kinase (Inorganic triphosphate) | AMP + Inorganic triphosphate <-> ADP + Diphosphate | cytosol | 2.7.4.3 | k141_21_89 | -
Adenylate kinase (Inorganic triphosphate) | AMP + Inorganic triphosphate <-> ADP + Diphosphate | cytosol | - | k141_21_89 | -
NCAIR synthetase and NCAIR mutase | 5-amino-1-(5-phospho-D-ribosyl)imidazole + ATP + Bicarbonate -> 5-amino-1-(5-phospho-D-ribosyl)imidazole-4-carboxylate + ADP + H+ + Phosphate | cytosol | - | k141_16_161 and k141_16_162 | -
Aspartate carbamoyltransferase | L-Aspartate + Carbamoyl phosphate -> N-Carbamoyl-L-aspartate + H+ + Phosphate | cytosol | - | k141_8_135 | -
DTTP cytidine 5'-phosphotransferase | Cytidine + DTTP <-> CMP + DTDP + H+ | cytosol | - | - | -
NAD kinase dTTP | DTTP + NAD+ <-> DTDP + NADP+ + H+ | cytosol | - | k141_23_22 | -
CTP synthase  NH3 | ATP + Ammonium + UTP -> ADP + CTP + 2 H+ + Phosphate | cytosol | 6.3.4.2 | k141_8_188 | -
Dihydoorotic acid dehydrogenase NAD | (S)-Dihydroorotate + NAD+ -> H+ + NADH + Orotate | cytosol | - | k141_8_130 | -
Deoxyuridine kinase (ATP:Deoxyuridine) | ATP + Deoxyuridine -> ADP + DUMP + H+ | cytosol | - | - | -
Glutamyl-tRNA synthetase | ATP + L-Glutamate + TRNA (Glu) -> AMP + L-Glutamyl-tRNA(Glu) + Diphosphate | cytosol | - | k141_10_192 | -
Purine-nucleoside phosphorylase (Deoxyguanosine) | Deoxyguanosine + Phosphate <-> 2-Deoxy-D-ribose 1-phosphate + Guanine | cytosol | - | - | -
Purine-nucleoside phosphorylase (Inosine) | Inosine + Phosphate <-> Hypoxanthine + Alpha-D-Ribose 1-phosphate | cytosol | - | - | -
Purine-nucleoside phosphorylase (Xanthosine) | Phosphate + Xanthosine <-> Alpha-D-Ribose 1-phosphate + Xanthine | cytosol | - | - | -
ITP cytidine 5'-phosphotransferase | Cytidine + ITP -> CMP + IDP + H+ | cytosol | - | k141_8_78 | -

Genes: k141_21_89, k141_16_161, k141_16_162, k141_8_135, k141_8_188, k141_8_130, k141_10_192, k141_23_22, k141_8_78